mitoMAP (inclusive Mouse-GEM GPR patch) (james-os/Metabolic-pipeline): Tyrosine degradation
Organism: Mus musculus
6 reactions and 13 genes.

1. TYRTA L-Tyrosine + 2-Oxoglutarate --> 3-(4-Hydroxyphenyl)pyruvate + L-Glutamate, EC 2.6.1.1, 2.6.1.5, 2.6.1.57
   2-Oxoglutarate + L-Tyrosine <=> 3-(4-Hydroxyphenyl)pyruvate + L-Glutamate  (cytosol)
   Genes: (Got1 or ENSG00000120053) or Tat

2. 34HPPOR 3-(4-Hydroxyphenyl)pyruvate + Oxygen --> Homogentisate + CO2, EC 1.13.11.27
   3-(4-Hydroxyphenyl)pyruvate + Oxygen => CO2 + Homogentisate  (cytosol)
   Genes: Hpd or ENSG00000158104

3. HGNTOR Homogentisate + Oxygen --> 4-Maleylacetoacetate, EC 1.13.11.5
   Homogentisate + Oxygen => 4-Maleylacetoacetate + H  (cytosol)
   Genes: Hgd or ENSG00000113924

4. MACACI 4-Maleylacetoacetate --> 4-Fumarylacetoacetate, EC 5.2.1.2
   4-Maleylacetoacetate => 4-Fumarylacetoacetate  (cytosol)
   Genes: Gstz1 or ENSG00000100577

5. FUMAC 4-Fumarylacetoacetate + H2O --> Acetoacetate + Fumarate, EC 3.7.1.2
   4-Fumarylacetoacetate + H2O => Acetoacetate + Fumarate + H  (cytosol)
   Genes: Fah or ENSG00000103876

6. TYRTB mitoMap L-Tyrosine + H2O + Oxygen --> 3-(4-Hydroxyphenyl)pyruvate + Ammonia + Hydrogen peroxide
   H2O + Oxygen + L-Tyrosine => 3-(4-Hydroxyphenyl)pyruvate + Hydrogen peroxide + Ammonia  (cytosol)
   Genes: ENSMUSG00000074141 or ENSG00000104951